Pathway: Monobactam biosynthesis - Bacillus cereus FRI-35
KEGG pathway bcer00261
Organism: Bacillus cereus FRI-35 (Prokaryotes > Bacteria > Bacilli > Bacillus)
Derived from the reference map by orthology, which does not show that the pathway is active here.
Class: Metabolism > Biosynthesis of other secondary metabolites

Reactions
L-4-Hydroxyphenylglycine + L-Arginine + L-Serine => Nocardicin G. 5 ATP + 3 L-4-Hydroxyphenylglycine + L-Arginine + L-Serine + H2O <=> 5 AMP + 5 Diphosphate + Nocardicin G + L-4-Hydroxyphenylglycyl-L-arginine (R10880). Catalysed by MbtH protein: BCK_23050.
L-Aspartate => 4-Phospho-L-aspartate. ATP + L-Aspartate <=> ADP + 4-Phospho-L-aspartate (R00480, EC 2.7.2.4). Catalysed by aspartate kinase: BCK_16250, BCK_25575.
Sulfate => Adenylyl sulfate. ATP + Sulfate <=> Diphosphate + Adenylyl sulfate (R00529, EC 2.7.7.4). Catalysed by sulfate adenylyltransferase: sat (BCK_01265).
Pyruvate + L-Aspartate 4-semialdehyde => (2S,4S)-4-Hydroxy-2,3,4,5-tetrahydrodipicolinate. L-Aspartate 4-semialdehyde + Pyruvate <=> (2S,4S)-4-Hydroxy-2,3,4,5-tetrahydrodipicolinate + H2O (R10147, EC 4.3.3.7). Catalysed by 4-hydroxy-tetrahydrodipicolinate synthase: BCK_16255, BCK_20710, BCK_26503.
(2S,4S)-4-Hydroxy-2,3,4,5-tetrahydrodipicolinate => 2,3,4,5-Tetrahydrodipicolinate. 2,3,4,5-Tetrahydrodipicolinate + NAD+ + H2O <=> (2S,4S)-4-Hydroxy-2,3,4,5-tetrahydrodipicolinate + NADH + H+ (R04198, EC 1.17.1.8). Catalysed by 4-hydroxy-tetrahydrodipicolinate reductase: BCK_00715.
(2S,4S)-4-Hydroxy-2,3,4,5-tetrahydrodipicolinate => 2,3,4,5-Tetrahydrodipicolinate. 2,3,4,5-Tetrahydrodipicolinate + NADP+ + H2O <=> (2S,4S)-4-Hydroxy-2,3,4,5-tetrahydrodipicolinate + NADPH + H+ (R04199, EC 1.17.1.8). Catalysed by 4-hydroxy-tetrahydrodipicolinate reductase: BCK_00715.

Other genes on the map
BCK_16245: aspartate-semialdehyde dehydrogenase [K00133; EC 1.2.1.11]
BCK_22780: aspartate-semialdehyde dehydrogenase [K00133; EC 1.2.1.11]
